AAA028A23 (celawson87/reverseEcology): Pantothenate and CoA biosynthesis
Organism: an organism or community that the file does not name
9 reactions and 8 genes.
The model file names no subsystems; reactions are grouped by the subsystem or pathway that their identifiers have in BiGG, VMH, KEGG or MetaCyc, so a group may be only a fragment of its pathway.

1. ATP:pantothenate 4'-phosphotransferase, EC 2.7.1.33
   ATP + PAN <-> ADP + 4-phosphopantothenate  (cytosol)
   Genes: AAA028A23_CDS_761 or AAA028A23_CDS_127

2. phosphopantothenate-cysteine ligase, EC 6.3.2.5
   CTP + L-Cysteine + 4-phosphopantothenate -> PPi + CMP + (R)-4'-Phosphopantothenoyl-L-cysteine  (cytosol)
   Genes: AAA028A23_CDS_31

3. N-[(R)-4'-Phosphopantothenoyl]-L-cysteine carboxy-lyase, EC 4.1.1.36
   H+ + (R)-4'-Phosphopantothenoyl-L-cysteine -> CO2 + Phosphopantetheine  (cytosol)
   Genes: AAA028A23_CDS_31 and AAA028A23_CDS_31

4. ATP:pantetheine-4'-phosphate adenylyltransferase, EC 2.7.7.3
   ATP + Phosphopantetheine <-> PPi + Dephospho-CoA  (cytosol)
   Genes: AAA028A23_CDS_590

5. ATP:dephospho-CoA 3'-phosphotransferase, EC 2.7.1.24
   ATP + Dephospho-CoA -> ADP + CoA  (cytosol)
   Genes: AAA028A23_CDS_540

6. 4 Phosphopantothenate L cysteine ligase, EC 6.3.2.5, 6.3.2.51
   ATP + L-Cysteine + 4-phosphopantothenate -> PPi + AMP + (R)-4'-Phosphopantothenoyl-L-cysteine  (cytosol)
   Genes: AAA028A23_CDS_31

7. 2,3-Dihydroxy-3-methylbutanoate:NADP+ oxidoreductase (isomerizing), EC 1.1.1.86
   NADPH + H+ + ALCTT <-> NADP + 2,3-Dihydroxy-isovalerate  (cytosol)
   Genes: AAA028A23_CDS_712

8. 2,3-Dihydroxy-3-methylbutanoate hydro-lyase, EC 4.2.1.9
   2,3-Dihydroxy-isovalerate -> H2O + 3-Methyl-2-oxobutanoate  (cytosol)
   Genes: AAA028A23_CDS_715 or AAA028A23_CDS_329

9. Pantoate NADP 2 oxidoreductase, EC 1.1.1.169
   NADP + Pantoate <-> NADPH + H+ + 2-Dehydropantoate  (cytosol)
   Genes: AAA028A23_CDS_712

Genes: AAA028A23_CDS_540, AAA028A23_CDS_31, AAA028A23_CDS_715, AAA028A23_CDS_329, AAA028A23_CDS_761, AAA028A23_CDS_127, AAA028A23_CDS_712, AAA028A23_CDS_590